Purine metabolism in Pseudomonas aeruginosa
Subsystem of Pseudomonas_aeruginosa_M37351_SEED_model (liaochen1988/Source_code_for_Pseudomonas_Metabolomics_Paper), a genome-scale metabolic model of Pseudomonas aeruginosa. It holds 55 reactions and 58 genes.
The model file names no subsystems; reactions are grouped by the subsystem or pathway that their identifiers have in BiGG, VMH, KEGG or MetaCyc, so a group may be only a fragment of its pathway.

reaction | equation | compartment | EC | gene rule | PMID
guanosine 3 5 bisdiphosphate 3 diphosphohydrolase | H2O + Guanosine 3',5'-bis(diphosphate) → PPi + GDP | cytosol_0 | 3.1.7.2 | fig|287.6623.peg.6320 | -
ATP:AMP phosphotransferase | ATP + AMP + H+ ⇌ 2 ADP | cytosol_0 | 2.7.4.3 | fig|287.6623.peg.5147 | -
AMP phosphoribohydrolase | H2O + AMP ⇌ ribose-5-phosphate + Adenine | cytosol_0 | 3.2.2.4 | fig|287.6623.peg.5492 | -
Adenosine ribohydrolase | H2O + Adenosine ⇌ D-Ribose + Adenine | cytosol_0 | 3.2.2.1, 3.2.2.7, 3.2.2.8 | fig|287.6623.peg.206 or fig|287.6623.peg.527 | -
Xanthosine ribohydrolase | H2O + Xanthosine ⇌ D-Ribose + XAN | cytosol_0 | 3.2.2.1, 3.2.2.8 | fig|287.6623.peg.206 | -
Inosine ribohydrolase | H2O + Inosine ⇌ D-Ribose + HYXN | cytosol_0 | 3.2.2.1, 3.2.2.2, 3.2.2.8 | fig|287.6623.peg.206 | -
Guanosine ribohydrolase | H2O + Guanosine ⇌ D-Ribose + Guanine | cytosol_0 | 3.2.2.1, 3.2.2.8 | fig|287.6623.peg.206 | -
GMP diphosphate 5 phospho alpha D ribosyltransferase | PRPP + Guanine → PPi + H+ + GMP | cytosol_0 | 2.4.2.22, 2.4.2.7, 2.4.2.8 | fig|287.6623.peg.1052 | -
Guanosine 3',5'-cyclic phosphate 5'-nucleotidohydrolase | H2O + cGMP ⇌ H+ + GMP | cytosol_0 | 3.1.4.17, 3.1.4.35 | fig|287.6623.peg.5933 | -
ATP GMP phosphotransferase | ATP + H+ + GMP ⇌ ADP + GDP | cytosol_0 | 2.7.4.8 | fig|287.6623.peg.6318 or fig|287.6623.peg.6318 | -
Guanine aminohydrolase | H2O + H+ + Guanine → NH3 + XAN | cytosol_0 | 3.5.4.3 | (fig|287.6623.peg.3813 or fig|287.6623.peg.196 or fig|287.6623.peg.2516 or fig|287.6623.peg.205) or fig|287.6623.peg.213 | -
hypoxanthine NAD oxidoreductase | H2O + NAD + HYXN ⇌ NADH + H+ + XAN | cytosol_0 | 1.17.1.4 | fig|287.6623.peg.3039 or fig|287.6623.peg.2518 or fig|287.6623.peg.2519 or fig|287.6623.peg.2519 | -
xanthine:NAD+ oxidoreductase | H2O + NAD + XAN → NADH + H+ + Urate | cytosol_0 | 1.1.1.204, 1.17.1.4 | fig|287.6623.peg.3039 or (fig|287.6623.peg.2519 and fig|287.6623.peg.2519 and fig|287.6623.peg.2518) | -
XMP:pyrophosphate phosphoribosyltransferase | PRPP + XAN → PPi + H+ + XMP | cytosol_0 | 2.4.2.22, 2.4.2.8 | fig|287.6623.peg.1052 or fig|287.6623.peg.6279 | -
IMP:NAD+ oxidoreductase | H2O + NAD + IMP ⇌ NADH + H+ + XMP | cytosol_0 | 1.1.1.205 | fig|287.6623.peg.5270 | -
IMP diphosphate phospho D ribosyltransferase | PRPP + HYXN → PPi + H+ + IMP | cytosol_0 | 2.4.2.8 | fig|287.6623.peg.1052 | -
IMP:L-aspartate ligase (GDP-forming) | GTP + L-Aspartate + IMP → Phosphate + GDP + 2 H+ + Adenylosuccinate | cytosol_0 | 6.3.4.4 | fig|287.6623.peg.5901 | -
N6 1 2 dicarboxyethylAMP AMP lyase fumarate forming | Adenylosuccinate ⇌ AMP + Fumarate | cytosol_0 | 4.3.2.2 | fig|287.6623.peg.4000 or fig|287.6623.peg.4000 | -
1 5 Phosphoribosyl 5 amino 4 N succinocarboxamide imidazole AMP lyase | SAICAR ⇌ H+ + Fumarate + AICAR | cytosol_0 | 4.3.2.2 | fig|287.6623.peg.4000 or fig|287.6623.peg.4000 | -
10 Formyltetrahydrofolate 5 phosphoribosyl 5 amino 4 imidazolecarboxamide formyltransferase | 10-Formyltetrahydrofolate + AICAR ⇌ Tetrahydrofolate + FAICAR | cytosol_0 | 2.1.2.3 | fig|287.6623.peg.5812 and fig|287.6623.peg.5812 | -
10 Formyltetrahydrofolate 5 phosphoribosylglycinamide formyltransferase | 10-Formyltetrahydrofolate + GAR ⇌ H+ + Tetrahydrofolate + N-Formyl-GAR | cytosol_0 | 2.1.2.2 | fig|287.6623.peg.1886 or fig|287.6623.peg.1886 | -
5 Phosphoribosylformylglycinamide L glutamine amido ligase ADP forming | H2O + ATP + L-Glutamine + N-Formyl-GAR → ADP + Phosphate + L-Glutamate + H+ + 5'-Phosphoribosylformylglycinamidine | cytosol_0 | 6.3.5.3 | fig|287.6623.peg.5227 and fig|287.6623.peg.5227 and unknown gene | -
2 Formamido N1 5 phosphoribosylacetamidine cyclo ligase ADP forming | ATP + 5'-Phosphoribosylformylglycinamidine ⇌ ADP + Phosphate + H+ + AIR | cytosol_0 | 6.3.3.1 | fig|287.6623.peg.1887 or fig|287.6623.peg.1887 | -
IMP 1,2-hydrolase (decyclizing) | H2O + IMP ⇌ FAICAR | cytosol_0 | 2.1.2.3, 3.5.4.10 | fig|287.6623.peg.5812 and fig|287.6623.peg.5812 | -
AMP diphosphate phospho D ribosyltransferase | PRPP + Adenine → PPi + AMP + H+ | cytosol_0 | 2.4.2.7, 2.4.2.8 | fig|287.6623.peg.2537 | -
2 Deoxyguanosine 5 triphosphate oxydized thioredoxin 2 oxidoreductase | GTP + trdrd → H2O + dGTP + trdox | cytosol_0 | 1.17.4.2 | fig|287.6623.peg.3026 | -
ATP dGDP phosphotransferase | ATP + dGDP ⇌ ADP + dGTP | cytosol_0 | 2.7.4.6 | fig|287.6623.peg.5309 | -
Allantoate amidinohydrolase | H2O + Allantoate ⇌ Urea + Ureidoglycolate | cytosol_0 | 3.5.3.4 | fig|287.6623.peg.2509 | -
Urea amidohydrolase | H2O + 2 H+ + Urea → CO2 + 2 NH3 | cytosol_0 | 3.5.1.5 | (fig|287.6623.peg.5826 and fig|287.6623.peg.5824 and fig|287.6623.peg.5827) or (fig|287.6623.peg.5852 and fig|287.6623.peg.5823 and fig|287.6623.peg.5851 and fig|287.6623.peg.5853) or (fig|287.6623.peg.381 or fig|287.6623.peg.2201) | -
Ureidoglycine aminohydrolase | H2O + Ureidoglycine ⇌ NH3 + Ureidoglycolate | cytosol_0 | 3.5.3.-, 3.5.3.26 | fig|287.6623.peg.2203 or fig|287.6623.peg.380 | -
5 phosphoribosylamine diphosphate phospho alpha D ribosyltransferase glutamate amidating | H2O + L-Glutamine + PRPP → PPi + L-Glutamate + H+ + 5-Phosphoribosylamine | cytosol_0 | 2.4.2.14 | fig|287.6623.peg.4530 or fig|287.6623.peg.753 | -
5-Phospho-D-ribosylamine:glycine ligase (ADP-forming) | ATP + Glycine + 5-Phosphoribosylamine → ADP + Phosphate + H+ + GAR | cytosol_0 | 6.3.4.13 | fig|287.6623.peg.5813 | -
ATP GDP phosphotransferase | ATP + GDP ⇌ ADP + GTP | cytosol_0 | 2.7.4.6 | fig|287.6623.peg.5309 | -
P1 P4 bis5 adenosyl tetraphosphate nucleotidebisphosphohydrolase | H2O + AppppA → 2 ADP | cytosol_0 | 3.6.1.41 | fig|287.6623.peg.695 | -
ATP:(d)GMP phosphotransferase | ATP + H+ + dGMP ⇌ ADP + dGDP | cytosol_0 | 2.7.4.12, 2.7.4.8 | fig|287.6623.peg.6318 or fig|287.6623.peg.6318 | -
1 5 Phosphoribosyl 5 amino 4 carboxyimidazole L aspartate ligase ADP forming | ATP + L-Aspartate + 5'-Phosphoribosyl-4-carboxy-5-aminoimidazole → ADP + Phosphate + H+ + SAICAR | cytosol_0 | 6.3.2.6 | fig|287.6623.peg.1957 or fig|287.6623.peg.1887 | -
ATP IDP phosphotransferase | ATP + IDP ⇌ ADP + ITP | cytosol_0 | 2.7.4.6 | fig|287.6623.peg.5309 | -
ADPribose ribophosphohydrolase | H2O + ADPribose → AMP + 2 H+ + ribose-5-phosphate | cytosol_0 | 3.6.1.-, 3.6.1.13, 3.6.1.21 | fig|287.6623.peg.4165 or fig|287.6623.peg.5935 | -
2 Deoxyadenosine 5 diphosphate oxidized thioredoxin 2 oxidoreductase | ADP + trdrd → H2O + dADP + trdox | cytosol_0 | 1.17.4.1 | fig|287.6623.peg.2110 or fig|287.6623.peg.2111 | -
ATP dAMP phosphotransferase | ATP + H+ + dAMP ⇌ ADP + dADP | cytosol_0 | 2.7.4.11, 2.7.4.3 | fig|287.6623.peg.5147 | -
ATP dADP phosphotransferase | ATP + dADP ⇌ ADP + dATP | cytosol_0 | 2.7.4.6 | fig|287.6623.peg.5309 | -
ATP:sulfate adenylyltransferase | ATP + Sulfate ⇌ PPi + APS | cytosol_0 | 2.7.7.4 | fig|287.6623.peg.1410 or fig|287.6623.peg.1411 | -
ATP:adenylylsulfate 3'-phosphotransferase | ATP + APS ⇌ ADP + 3-phosphoadenylylsulfate + H+ | cytosol_0 | 2.7.1.25 | fig|287.6623.peg.1411 | -
ATP GTP 3 diphosphotransferase | ATP + GTP ⇌ AMP + 2 H+ + Guanosine 5'-triphosphate,3'-diphosphate | cytosol_0 | 2.7.6.5 | fig|287.6623.peg.1875 or fig|287.6623.peg.6320 | -
ATP diphosphate lyase cyclizing 3 5 cyclic AMP forming | ATP → PPi + H+ + cAMP | cytosol_0 | 4.6.1.1 | (fig|287.6623.peg.5197 or fig|287.6623.peg.6253) or (fig|287.6623.peg.6253 or fig|287.6623.peg.5197) | -
Adenosine 3',5'-phosphate 5'-nucleotidohydrolase | H2O + cAMP ⇌ AMP + H+ | cytosol_0 | 3.1.4.17, 3.1.4.53 | fig|287.6623.peg.5933 | -
ATP:adenosine 5'-phosphotransferase | ATP + Adenosine ⇌ ADP + AMP + H+ | cytosol_0 | 2.7.1.20, 2.7.1.74 | fig|287.6623.peg.1302 | -
2 Deoxyguanosine 5 diphosphate oxidized thioredoxin 2 oxidoreductase | GDP + trdrd → H2O + dGDP + trdox | cytosol_0 | 1.17.4.1 | fig|287.6623.peg.2110 or fig|287.6623.peg.2111 | -
ATP:carbamate phosphotransferase | ATP + CO2 + NH3 ⇌ ADP + 2 H+ + Carbamoylphosphate | cytosol_0 | 2.7.2.2 | fig|287.6623.peg.6149 | -
5-Hydroxyisourate amidohydrolase | H2O + 5-Hydroxyisourate → H+ + 5-Hydroxy-2-oxo-4-ureido-2,5-dihydro-1H-imidazole-5-carboxylate | cytosol_0 | 3.5.2.17 | fig|287.6623.peg.6533 or fig|287.6623.peg.495 or fig|287.6623.peg.4983 | -
rxn04457 | 5-Hydroxy-2-oxo-4-ureido-2,5-dihydro-1H-imidazole-5-carboxylate → CO2 + (R)-Allantoin | cytosol_0 | - | unknown gene | -
Deoxyadenosine aminohydrolase | H2O + H+ + Deoxyadenosine → NH3 + Deoxyinosine | cytosol_0 | 3.5.4.4 | fig|287.6623.peg.213 | -
Adenosine aminohydrolase | H2O + H+ + Adenosine → NH3 + Inosine | cytosol_0 | 3.5.4.4 | fig|287.6623.peg.213 | -
2 Deoxyadenosine 5 triphosphate oxydized thioredoxin 2 oxidoreductase | ATP + trdrd → H2O + dATP + trdox | cytosol_0 | 1.17.4.2 | fig|287.6623.peg.3026 | -
rxn03323 | H2O + 2 H+ + 5-Ureido-4-imidazole carboxylate ⇌ CO2 + NH3 + 5-Amino-4-imidazole carboxylate | cytosol_0 | 3.5.3.- | fig|287.6623.peg.2203 or fig|287.6623.peg.380 | -

Genes: fig|287.6623.peg.1052, fig|287.6623.peg.4000, fig|287.6623.peg.3039, fig|287.6623.peg.2518, fig|287.6623.peg.2519, fig|287.6623.peg.5933, fig|287.6623.peg.1411, fig|287.6623.peg.6320, fig|287.6623.peg.5147, fig|287.6623.peg.5492, fig|287.6623.peg.3026, fig|287.6623.peg.2509, fig|287.6623.peg.206, fig|287.6623.peg.527, fig|287.6623.peg.2537, fig|287.6623.peg.4530, fig|287.6623.peg.753, fig|287.6623.peg.5309, fig|287.6623.peg.5901, fig|287.6623.peg.695, fig|287.6623.peg.6318, fig|287.6623.peg.1957, fig|287.6623.peg.1887, fig|287.6623.peg.6279, fig|287.6623.peg.5812, fig|287.6623.peg.4165, fig|287.6623.peg.5935, fig|287.6623.peg.2203, fig|287.6623.peg.380, fig|287.6623.peg.5813, fig|287.6623.peg.2110, fig|287.6623.peg.2111, fig|287.6623.peg.1410, fig|287.6623.peg.1875, fig|287.6623.peg.5197, fig|287.6623.peg.6253, fig|287.6623.peg.5826, fig|287.6623.peg.5824, fig|287.6623.peg.5827, fig|287.6623.peg.5852, fig|287.6623.peg.5823, fig|287.6623.peg.5851, fig|287.6623.peg.5853, fig|287.6623.peg.381, fig|287.6623.peg.2201, fig|287.6623.peg.5270, fig|287.6623.peg.5227, fig|287.6623.peg.1302, fig|287.6623.peg.6149, fig|287.6623.peg.6533, fig|287.6623.peg.495, fig|287.6623.peg.4983, fig|287.6623.peg.3813, fig|287.6623.peg.196, fig|287.6623.peg.2516, fig|287.6623.peg.205, fig|287.6623.peg.213, fig|287.6623.peg.1886